# Glyoxylate and dicarboxylate metabolism - Bifidobacterium breve S27
KEGG pathway bbrs00630
Organism: Bifidobacterium breve S27 (Prokaryotes > Bacteria > Actinomycetota > Bifidobacterium)
Derived from the reference map by orthology, which does not show that the pathway is active here.
Class: Metabolism > Carbohydrate metabolism

Reactions:
  Propanoyl-CoA => (S)-Methylmalonyl-CoA. ATP + Propanoyl-CoA + HCO3- <=> ADP + Orthophosphate + (S)-Methylmalonyl-CoA (R01859, EC 6.4.1.3). Catalysed by propionyl-CoA carboxylase beta subunit: accD (BS27_1713); acetyl-CoA/propionyl-CoA/long-chain acyl-CoA carboxylase, biotin carboxylase, biotin carboxyl carrier protein: accC (BS27_1714).
  2-Phosphoglycolate => Glycolate. 2-Phosphoglycolate + H2O <=> Glycolate + Orthophosphate (R01334, EC 3.1.3.18). Catalysed by phosphoglycolate phosphatase: BS27_1033, gph (BS27_1449).
  Glycine => Ammonia. Glycine + Tetrahydrofolate + NAD+ <=> 5,10-Methylenetetrahydrofolate + Ammonia + CO2 + NADH + H+ (R01221, EC 1.4.1.27). Catalysed by dihydrolipoyl dehydrogenase: pdhD (BS27_0674); glycine cleavage system H protein: gcvH (BS27_0472).
  Acetyl-CoA + Oxaloacetate <=> Citrate. Citrate + CoA <=> Acetyl-CoA + H2O + Oxaloacetate (R00351, EC 2.3.3.1). Catalysed by citrate synthase: gltA (BS27_1486).
  Citrate <=> cis-Aconitate. Citrate <=> cis-Aconitate + H2O (R01325, EC 4.2.1.3). Catalysed by aconitate hydratase A / 2-methylisocitrate dehydratase: acn (BS27_1217).
  cis-Aconitate <=> Isocitrate. Isocitrate <=> cis-Aconitate + H2O (R01900, EC 4.2.1.3). Catalysed by aconitate hydratase A / 2-methylisocitrate dehydratase: acn.
  L-Glutamate => L-Glutamine. ATP + L-Glutamate + Ammonia <=> ADP + Orthophosphate + L-Glutamine (R00253, EC 6.3.1.2). Catalysed by glutamine synthetase: glnA1 (BS27_0672), glnA2 (BS27_1301).
  D-Glycerate => 2-Phospho-D-glycerate. D-Glycerate + ATP <=> 2-Phospho-D-glycerate + ADP (R08572, EC 2.7.1.165). Catalysed by glycerate 2-kinase: glxK (BS27_1249).
  Ethylene glycol <=> Glycolaldehyde. Ethylene glycol + NAD+ <=> Glycolaldehyde + NADH + H+ (R01781, EC 1.1.1.77). Catalysed by lactaldehyde reductase: fucO (BS27_1529).
